Biosynthesis of amino acids - Lucilia cuprina (Australian sheep blowfly)
KEGG pathway lcq01230
Organism: Lucilia cuprina (Australian sheep blowfly) (Eukaryotes > Animals > Insects > Diptera)
Derived from the reference map by orthology, which does not show that the pathway is active here.
Only part of this genome's gene assignments is listed here.
Class: Pathway map

This map presents a modular architecture of the biosynthesis pathways of twenty amino acids, which may be viewed as consisting of the core part and its extensions. The core part is the KEGG module for conversion of three-carbon compounds from glyceraldehyde-3P to pyruvate, together with the pathways around serine and glycine. This KEGG module is the most conserved one in the KEGG MODULE database and is found in almost all the completely sequenced genomes. The extensions are the pathways containing the reaction modules RM001, RM033, RM032, and RM002 for biosynthesis of branched-chain amino acids (left) and basic amino acids (bottom), and the pathways for biosynthesis of histidine and aromatic amino acids (top right). It is interesting to note that the so-called essential amino acids that cannot be synthesized in human and other organisms generally appear in these extensions. Furthermore, the bottom extension of basic amino acids appears to be most divergent containing multiple pathways for lysine biosynthesis and multiple gene sets for arginine biosynthesis.

Glycolysis, core module involving three-carbon compounds (module M00002, complete in this genome):
1) Glycerone phosphate <=> D-Glyceraldehyde 3-phosphate. D-Glyceraldehyde 3-phosphate <=> Glycerone phosphate (R01015, EC 5.3.1.1). Catalysed by triosephosphate isomerase (TIM): Tpi (111677334).
2) D-Glyceraldehyde 3-phosphate <=> 3-Phospho-D-glyceroyl phosphate. D-Glyceraldehyde 3-phosphate + Orthophosphate + NAD+ <=> 3-Phospho-D-glyceroyl phosphate + NADH + H+ (R01061, EC 1.2.1.12). Catalysed by glyceraldehyde 3-phosphate dehydrogenase (phosphorylating): 111683207, Gapdh2 (111685996).
3) 3-Phospho-D-glyceroyl phosphate <=> 3-Phospho-D-glycerate. ATP + 3-Phospho-D-glycerate <=> ADP + 3-Phospho-D-glyceroyl phosphate (R01512, EC 2.7.2.3). Catalysed by phosphoglycerate kinase: Pgk (111679032), 124418495.
4) 3-Phospho-D-glycerate <=> 2-Phospho-D-glycerate. 2-Phospho-D-glycerate <=> 3-Phospho-D-glycerate (R01518, EC 5.4.2.11). Catalysed by 2,3-bisphosphoglycerate-dependent phosphoglycerate mutase: 111686202, 111690635.
5) 2-Phospho-D-glycerate <=> Phosphoenolpyruvate. 2-Phospho-D-glycerate <=> Phosphoenolpyruvate + H2O (R00658, EC 4.2.1.11). Catalysed by enolase 1/2/3: Eno (111689334).
6) Phosphoenolpyruvate => Pyruvate. ATP + Pyruvate <=> ADP + Phosphoenolpyruvate (R00200, EC 2.7.1.40). Catalysed by pyruvate kinase: 111677624, 111682784, 111690475, 111690521.

Pentose phosphate pathway, non-oxidative phase, fructose-6P => ribose-5P (module M00007, complete in this genome):
1) D-Fructose 6-phosphate + D-Glyceraldehyde 3-phosphate <=> D-Erythrose 4-phosphate + D-Xylulose 5-phosphate (R01067, EC 2.2.1.1). Catalysed by transketolase: 111681706.
2) D-Erythrose 4-phosphate + D-Fructose 6-phosphate <=> Sedoheptulose 7-phosphate + D-Glyceraldehyde 3-phosphate. Sedoheptulose 7-phosphate + D-Glyceraldehyde 3-phosphate <=> D-Erythrose 4-phosphate + D-Fructose 6-phosphate (R08575, EC 2.2.1.2). Catalysed by transaldolase: Taldo (111677001).
3) Sedoheptulose 7-phosphate + D-Glyceraldehyde 3-phosphate <=> D-Ribose 5-phosphate + D-Xylulose 5-phosphate (R01641, EC 2.2.1.1). Catalysed by transketolase: 111681706.
4) D-Xylulose 5-phosphate <=> D-Ribulose 5-phosphate. D-Ribulose 5-phosphate <=> D-Xylulose 5-phosphate (R01529, EC 5.1.3.1). Catalysed by ribulose-phosphate 3-epimerase: Rpe (111675928).
5) D-Ribulose 5-phosphate <=> D-Ribose 5-phosphate. D-Ribose 5-phosphate <=> D-Ribulose 5-phosphate (R01056, EC 5.3.1.6). Catalysed by ribose 5-phosphate isomerase A: Rpi (111686597).

Citrate cycle, first carbon oxidation, oxaloacetate => 2-oxoglutarate (module M00010, complete in this genome):
1) Oxaloacetate + Acetyl-CoA => Citrate. Citrate + CoA <=> Acetyl-CoA + H2O + Oxaloacetate (R00351, EC 2.3.3.1). Catalysed by citrate synthase: 111677609, 111677616, kdn (124419095).
2) Citrate => Isocitrate. Citrate <=> cis-Aconitate + H2O (R01325, EC 4.2.1.3). Catalysed by aconitate hydratase: mAcon1 (111678359), 111690891. Then: Isocitrate <=> cis-Aconitate + H2O (R01900, EC 4.2.1.3). Catalysed by aconitate hydratase: mAcon1, 111690891. Alternatively: Citrate <=> Isocitrate (R01324, EC 4.2.1.3). Catalysed by aconitate hydratase: mAcon1, 111690891.
3) Isocitrate => 2-Oxoglutarate. Isocitrate + NADP+ <=> Oxalosuccinate + NADPH + H+ (R01899, EC 1.1.1.42). Catalysed by isocitrate dehydrogenase: Idh (111677089). Then: Oxalosuccinate <=> 2-Oxoglutarate + CO2 (R00268, EC 1.1.1.42). Catalysed by isocitrate dehydrogenase: Idh. Alternatively: Isocitrate + NADP+ <=> 2-Oxoglutarate + CO2 + NADPH + H+ (R00267, EC 1.1.1.42). Catalysed by isocitrate dehydrogenase: Idh. Alternatively: Isocitrate + NAD+ <=> 2-Oxoglutarate + CO2 + NADH + H+ (R00709, EC 1.1.1.41). Catalysed by isocitrate dehydrogenase (NAD+): Idh3a (111679493), Idh3g (111682298), 111686862.

Serine biosynthesis, glycerate-3P => serine (module M00020, complete in this genome):
1) 3-Phospho-D-glycerate <=> 3-Phosphonooxypyruvate. 3-Phospho-D-glycerate + NAD+ <=> 3-Phosphonooxypyruvate + NADH + H+ (R01513, EC 1.1.1.95). Catalysed by D-3-phosphoglycerate dehydrogenase / 2-oxoglutarate reductase: 111681681.
2) 3-Phosphonooxypyruvate <=> O-Phospho-L-serine. O-Phospho-L-serine + 2-Oxoglutarate <=> 3-Phosphonooxypyruvate + L-Glutamate (R04173, EC 2.6.1.52). Catalysed by phosphoserine aminotransferase: 111690511.
3) O-Phospho-L-serine => L-Serine. O-Phospho-L-serine + H2O <=> L-Serine + Orthophosphate (R00582, EC 3.1.3.3). Catalysed by phosphoserine phosphatase: aay (111684278).

Proline biosynthesis, glutamate => proline (module M00015, complete in this genome):
1) L-Glutamate => L-Glutamyl 5-phosphate. ATP + L-Glutamate <=> ADP + L-Glutamyl 5-phosphate (R00239, EC 2.7.2.11). Catalysed by delta-1-pyrroline-5-carboxylate synthetase: P5CS (111675868).
2) L-Glutamyl 5-phosphate => L-Glutamate 5-semialdehyde. L-Glutamate 5-semialdehyde + Orthophosphate + NADP+ <=> L-Glutamyl 5-phosphate + NADPH + H+ (R03313, EC 1.2.1.41). Catalysed by delta-1-pyrroline-5-carboxylate synthetase: P5CS.
3) L-Glutamate 5-semialdehyde => (S)-1-Pyrroline-5-carboxylate. L-Glutamate 5-semialdehyde <=> (S)-1-Pyrroline-5-carboxylate + H2O (R03314). Non-enzymatic.
4) (S)-1-Pyrroline-5-carboxylate => L-Proline. L-Proline + NADP+ <=> (S)-1-Pyrroline-5-carboxylate + NADPH + H+ (R01251, EC 1.5.1.2). Catalysed by pyrroline-5-carboxylate reductase: P5cr-2 (111675041), P5cr (111691000).

Cysteine biosynthesis, homocysteine + serine => cysteine (module M00338, complete in this genome):
1) L-Serine + L-Homocysteine => L-Cystathionine. L-Serine + L-Homocysteine <=> L-Cystathionine + H2O (R01290, EC 4.2.1.22). Catalysed by cystathionine beta-synthase: 111684334.
2) L-Cystathionine => L-Cysteine. L-Cystathionine + H2O <=> L-Cysteine + Ammonia + 2-Oxobutanoate (R01001, EC 4.4.1.1). Catalysed by cystathionine gamma-lyase: Cth (111685425).

Urea cycle (module M00029, partly present):
1) Ammonia => Carbamoyl phosphate. Reaction R00149.
2) Carbamoyl phosphate + L-Ornithine => L-Citrulline. Reaction R01398.
3) L-Citrulline + L-Aspartate => N-(L-Arginino)succinate. ATP + L-Citrulline + L-Aspartate <=> AMP + Diphosphate + N-(L-Arginino)succinate (R01954, EC 6.3.4.5). Catalysed by argininosuccinate synthase: Ass (111675706).
4) N-(L-Arginino)succinate => L-Arginine + Fumarate. N-(L-Arginino)succinate <=> Fumarate + L-Arginine (R01086, EC 4.3.2.1). Catalysed by argininosuccinate lyase: 111678688.
5) L-Arginine => L-Ornithine + Urea. L-Arginine + H2O <=> L-Ornithine + Urea (R00551, EC 3.5.3.1). Catalysed by arginase: arg (111676749).

Further reactions:
- 3-Methyl-2-oxobutanoic acid <=> L-Valine. L-Valine + 2-Oxoglutarate <=> 3-Methyl-2-oxobutanoic acid + L-Glutamate (R01214, EC 2.6.1.42). Catalysed by branched-chain amino acid aminotransferase: Bcat (111685262).
- (S)-3-Methyl-2-oxopentanoic acid <=> L-Isoleucine. L-Isoleucine + 2-Oxoglutarate <=> (S)-3-Methyl-2-oxopentanoic acid + L-Glutamate (R02199, EC 2.6.1.42). Catalysed by branched-chain amino acid aminotransferase: Bcat.
- L-Threonine => 2-Oxobutanoate. L-Threonine <=> 2-Oxobutanoate + Ammonia (R00996, EC 4.3.1.19). Catalysed by threonine dehydratase: 111691092.
- L-Methionine => S-Adenosyl-L-methionine. Orthophosphate + Diphosphate + S-Adenosyl-L-methionine <=> ATP + L-Methionine + H2O (R00177, EC 2.5.1.6). Catalysed by S-adenosylmethionine synthetase: Sam-S (111675201).
- N-Acetylornithine => L-Ornithine. N-Acetylornithine + H2O <=> Acetate + L-Ornithine (R00669, EC 3.5.1.14). Catalysed by aminoacylase: 111680294, 111680298, 111680303, 111680317.
- D-Fructose 6-phosphate <=> D-Fructose 1,6-bisphosphate. ATP + D-Fructose 6-phosphate <=> ADP + D-Fructose 1,6-bisphosphate (R00756, EC 2.7.1.11). Catalysed by 6-phosphofructokinase 1: Pfk (111687365).
- D-Fructose 1,6-bisphosphate <=> D-Glyceraldehyde 3-phosphate. D-Fructose 1,6-bisphosphate <=> Glycerone phosphate + D-Glyceraldehyde 3-phosphate (R01068, EC 4.1.2.13). Catalysed by fructose-bisphosphate aldolase, class I: Ald1 (111690279).
- Phenylpyruvate => L-Phenylalanine. L-Phenylalanine + 2-Oxoglutarate <=> Phenylpyruvate + L-Glutamate (R00694, EC 2.6.1.1). Catalysed by aspartate aminotransferase, cytoplasmic: Got1 (111690862); aspartate aminotransferase, mitochondrial: Got2 (124418496).
- 3-(4-Hydroxyphenyl)pyruvate => L-Tyrosine. L-Tyrosine + 2-Oxoglutarate <=> 3-(4-Hydroxyphenyl)pyruvate + L-Glutamate (R00734, EC 2.6.1.1). Catalysed by aspartate aminotransferase, cytoplasmic: Got1; aspartate aminotransferase, mitochondrial: Got2.
- D-Ribose 5-phosphate => 5-Phospho-alpha-D-ribose 1-diphosphate. ATP + D-Ribose 5-phosphate <=> AMP + 5-Phospho-alpha-D-ribose 1-diphosphate (R01049, EC 2.7.6.1). Catalysed by ribose-phosphate pyrophosphokinase: Prps (111684555).
- Pyruvate => Oxaloacetate. ATP + Pyruvate + HCO3- <=> ADP + Orthophosphate + Oxaloacetate (R00344, EC 6.4.1.1). Catalysed by pyruvate carboxylase: PCB (111682429), 111689810.
- L-Aspartate <=> Oxaloacetate. L-Aspartate + 2-Oxoglutarate <=> Oxaloacetate + L-Glutamate (R00355, EC 2.6.1.1). Catalysed by aspartate aminotransferase, cytoplasmic: Got1; aspartate aminotransferase, mitochondrial: Got2.
- L-Aspartate => L-Asparagine. ATP + L-Aspartate + L-Glutamine + H2O <=> AMP + Diphosphate + L-Asparagine + L-Glutamate (R00578, EC 6.3.5.4). Catalysed by asparagine synthase (glutamine-hydrolysing): AsnS (111675612), 111675614.
- L-Glutamate => L-Glutamine. ATP + L-Glutamate + Ammonia <=> ADP + Orthophosphate + L-Glutamine (R00253, EC 6.3.1.2). Catalysed by glutamine synthetase: Gs1 (111676413), Gs2 (111678606).
- L-Threonine <=> Glycine. L-Threonine <=> Glycine + Acetaldehyde (R00751, EC 4.1.2.48). Catalysed by threonine aldolase: 111675786.
- Glycine <=> L-Serine. 5,10-Methylenetetrahydrofolate + Glycine + H2O <=> Tetrahydrofolate + L-Serine (R00945, EC 2.1.2.1). Catalysed by glycine hydroxymethyltransferase: Shmt (111678957).
- L-Serine => Pyruvate. L-Serine <=> Pyruvate + Ammonia (R00220, EC 4.3.1.19). Catalysed by threonine dehydratase: 111691092.
- 2-Oxoglutarate <=> L-Glutamate. L-Alanine + 2-Oxoglutarate <=> Pyruvate + L-Glutamate (R00258, EC 2.6.1.2). Catalysed by alanine transaminase: 111678602.
- (S)-1-Pyrroline-5-carboxylate => L-Proline. L-Proline + NAD+ <=> (S)-1-Pyrroline-5-carboxylate + NADH + H+ (R01248, EC 1.5.1.2). Catalysed by pyrroline-5-carboxylate reductase: P5cr-2, P5cr.
- L-Phenylalanine => L-Tyrosine. Tetrahydrobiopterin + L-Phenylalanine + Oxygen <=> Dihydrobiopterin + L-Tyrosine + H2O (R01795, EC 1.14.16.1). Catalysed by phenylalanine-4-hydroxylase: 111677619.
- L-Leucine <=> 4-Methyl-2-oxopentanoate. L-Leucine + 2-Oxoglutarate <=> 4-Methyl-2-oxopentanoate + L-Glutamate (R01090, EC 2.6.1.42). Catalysed by branched-chain amino acid aminotransferase: Bcat.

Other genes on the map:
- 111683468: glutamate synthase [NADH] isoform X1 [K00264; EC 1.4.1.14]

Modules complete in this genome:
- Serine biosynthesis, glycerate-3P => serine (M00020)
- Cysteine biosynthesis, homocysteine + serine => cysteine (M00338)
- Citrate cycle, first carbon oxidation, oxaloacetate => 2-oxoglutarate (M00010)
- Glycolysis, core module involving three-carbon compounds (M00002)
- PRPP biosynthesis, ribose-5P => PRPP (M00005)
- Pentose phosphate pathway, non-oxidative phase, fructose-6P => ribose-5P (M00007)
- Proline biosynthesis, glutamate => proline (M00015)
